Pathway: Nitrogen cycle - Haliangium ochraceum
KEGG pathway hoh01310
Organism: Haliangium ochraceum (Prokaryotes > Bacteria > Myxococcota > Haliangium)
Derived from the reference map by orthology, which does not show that the pathway is active here.
Class: Pathway map

[Reactions]
  Nitrite => Ammonia. Ammonia + 2 H2O + 6 Ferricytochrome c <=> Nitrite + 6 Ferrocytochrome c + 6 H+ (R05712, EC 1.7.2.2). Catalysed by cytochrome c nitrite reductase small subunit: Hoch_6277.
